De Novo Triacylglycerol Biosynthesis TG(20:4(5Z,8Z,11Z,14Z)/22:4(7Z,10Z,13Z,16Z)/22:4(7Z,10Z,13Z,16Z)) (SMP0076844, PW077860)

Organism: Bos taurus
Category: Metabolic

Reactions:
1. NADH + Dihydroxyacetone phosphate + Hydrogen Ion => NAD + Glycerol 3-phosphate; catalyst: Glycerol-3-phosphate dehydrogenase [NAD(+)], cytoplasmic (GPD1)
2. Arachidonyl-CoA + Glycerol 3-phosphate => Coenzyme A + LPA(20:4(5Z,8Z,11Z,14Z)/0:0); catalyst: Dihydroxyacetone phosphate acyltransferase (GNPAT)
3. Transport: LPA(20:4(5Z,8Z,11Z,14Z)/0:0) [Mitochondrial Outer Membrane] => LPA(20:4(5Z,8Z,11Z,14Z)/0:0) [Endoplasmic Reticulum Membrane]
4. LPA(20:4(5Z,8Z,11Z,14Z)/0:0) + Adrenoyl-CoA => Coenzyme A + PA(20:4(5Z,8Z,11Z,14Z)/22:4(7Z,10Z,13Z,16Z)); catalyst: 1-acyl-sn-glycerol-3-phosphate acyltransferase alpha (AGPAT1)
5. PA(20:4(5Z,8Z,11Z,14Z)/22:4(7Z,10Z,13Z,16Z)) + Water => DG(20:4(5Z,8Z,11Z,14Z)/22:4(7Z,10Z,13Z,16Z)/0:0) + Phosphate; catalyst: Lipin 1 (LPIN1)
6. DG(20:4(5Z,8Z,11Z,14Z)/22:4(7Z,10Z,13Z,16Z)/0:0) + Adrenoyl-CoA => Coenzyme A + TG(20:4(5Z,8Z,11Z,14Z)/22:4(7Z,10Z,13Z,16Z)/22:4(7Z,10Z,13Z,16Z)); catalyst: Diacylglycerol O-acyltransferase 1 (DGAT1)

Linked pathways:
Glycolysis via Dihydroxyacetone phosphate

Proteins:
Glycerol-3-phosphate dehydrogenase [NAD(+)], cytoplasmic (GPD1, Q5EA88); Dihydroxyacetone phosphate acyltransferase (GNPAT, A4IF87); Lipin 1 (LPIN1, E1BPE8); Diacylglycerol O-acyltransferase 1 (DGAT1, Q8MK44); 1-acyl-sn-glycerol-3-phosphate acyltransferase alpha (AGPAT1, Q95JH2)

Metabolites:
Adrenoyl-CoA; Arachidonyl-CoA; Coenzyme A; DG(20:4(5Z,8Z,11Z,14Z)/22:4(7Z,10Z,13Z,16Z)/0:0); Dihydroxyacetone phosphate; Glycerol 3-phosphate; Hydrogen Ion; LPA(20:4(5Z,8Z,11Z,14Z)/0:0); NAD; NADH; PA(20:4(5Z,8Z,11Z,14Z)/22:4(7Z,10Z,13Z,16Z)); Phosphate; TG(20:4(5Z,8Z,11Z,14Z)/22:4(7Z,10Z,13Z,16Z)/22:4(7Z,10Z,13Z,16Z)); Water

Summary:
A triglyceride (TG, triacylglycerol, TAG, or triacylglyceride) is an ester derived from glycerol and three fatty acids. Triglycerides are the main constituents of body fat in humans and other animals, as well as vegetable fat. They are also present in the blood to enable the bidirectional transference of adipose fat and blood glucose from the liver, and are a major component of human skin oils (Wikipedia). De novo biosynthesis of triglycerides is also known as the phosphatidic acid pathway, and it is mainly associated with the liver and adipose tissue. All membrane-localized enzymes are coloured dark green in the image. First, dihydroxyacetone phosphate (or glycerone phosphate) from glycolysis is used by the cytosolic enzyme glycerol-3-phosphate dehydrogenase [NAD(+)] to synthesize sn-glycerol 3-phosphate. Second, the mitochondrial outer membrane enzyme glycerol-3-phosphate acyltransferase esterifies an acyl-group to the sn-1 position of sn-glycerol 3-phosphate to form 1-acyl-sn-glycerol 3-phosphate (lysophosphatidic acid or LPA). The next three steps are localized to the endoplasmic reticulum membrane. The enzyme 1-acyl-sn-glycerol-3-phosphate acyltransferase converts LPA into phosphatidic acid (1,2-diacyl-sn-glycerol 3-phosphate) by esterifying an acyl-group to the sn-2 position of the glycerol backbone. Next, magnesium-dependent phosphatidate phosphatase catalyzes the conversion of phosphatidic acid into diacylglycerol. Last, the enzyme diacylglycerol O-acyltransferase synthesizes triacylglycerol from diacylglycerol and a fatty acyl-CoA.